Microbial metabolism in diverse environments - Crateriforma conspicua (part 2 of 2)
KEGG pathway ccop01120
Organism: Crateriforma conspicua (Prokaryotes > Bacteria > Planctomycetota > Crateriforma)
Genes are placed on KEGG's reference pathway by orthology. The organism may not use every step.

Further reactions
- Glycolaldehyde <=> Glycolate. Glycolaldehyde + NAD+ + H2O <=> Glycolate + NADH + H+ (R01333, EC 1.2.1.21). Catalysed by lactaldehyde dehydrogenase / glycolaldehyde dehydrogenase: aldA (Mal65_53140).
- Glycolate <=> Glyoxylate. Glycolate + NAD+ <=> Glyoxylate + NADH + H+ (R00717, EC 1.1.1.29). Catalysed by glycerate dehydrogenase: hprA_2.
- Pyruvate <=> Phosphoenolpyruvate. ATP + Pyruvate <=> ADP + Phosphoenolpyruvate (R00200, EC 2.7.1.40). Catalysed by pyruvate kinase: pyk_1 (Mal65_47080), pyk_2 (Mal65_48110).
- Phosphonoacetaldehyde <=> Acetaldehyde. Phosphonoacetaldehyde + H2O <=> Acetaldehyde + Orthophosphate (R00747, EC 3.11.1.1). Catalysed by phosphonoacetaldehyde hydrolase: phnX_1 (Mal65_35610).
- Pyruvate <=> Acetyl-CoA. Pyruvate + CoA + NAD+ <=> Acetyl-CoA + CO2 + NADH + H+ (R00209, EC 1.2.1.104). Catalysed by pyruvate dehydrogenase E1 component: aceE (Mal65_25450); dihydrolipoyl dehydrogenase: lpdA (Mal65_08730), lpd (Mal65_21530); pyruvate dehydrogenase E2 component (dihydrolipoyllysine-residue acetyltransferase): pdhC (Mal65_25440).
- Succinate semialdehyde <=> Succinate. Succinate semialdehyde + NAD+ + H2O <=> Succinate + NADH + H+ (R00713, EC 1.2.1.16). Catalysed by succinate-semialdehyde dehydrogenase / glutarate-semialdehyde dehydrogenase: gabD1, gabD_2.
- Succinate semialdehyde <=> Succinate. Succinate semialdehyde + NADP+ + H2O <=> Succinate + NADPH + H+ (R00714, EC 1.2.1.16, 1.2.1.79). Catalysed by succinate-semialdehyde dehydrogenase / glutarate-semialdehyde dehydrogenase: gabD1, gabD_2.
- (S)-3-Hydroxybutanoyl-CoA <=> Acetoacetyl-CoA. (S)-3-Hydroxybutanoyl-CoA + NADP+ <=> Acetoacetyl-CoA + NADPH + H+ (R01976, EC 1.1.1.157). Catalysed by 3-hydroxybutyryl-CoA dehydrogenase: mmgB.
- L-Glutamate <=> L-Glutamine. 2 L-Glutamate + NADP+ <=> L-Glutamine + 2-Oxoglutarate + NADPH + H+ (R00114, EC 1.4.1.13). Catalysed by glutamate synthase (NADPH) large chain: gltB_1; glutamate synthase (NADPH) small chain: gltB_2, preT, gltD.
- L-Glutamate <=> 2-Oxoglutarate. L-Glutamate + NAD+ + H2O <=> 2-Oxoglutarate + Ammonia + NADH + H+ (R00243, EC 1.4.1.3). Catalysed by glutamate dehydrogenase (NAD(P)+): gdhA.
- 2-Oxoglutarate <=> Succinyl-CoA. 2-Oxoglutarate + CoA + NAD+ <=> Succinyl-CoA + CO2 + NADH + H+ (R08549, EC 1.2.1.105). Catalysed by 2-oxoglutarate dehydrogenase E1 component: sucA (Mal65_47630); dihydrolipoyl dehydrogenase: lpdA, lpd; 2-oxoglutarate dehydrogenase E2 component (dihydrolipoamide succinyltransferase): sucB (Mal65_20190).
- L-Glutamate <=> L-Glutamyl-tRNA(Glu). tRNA(Glu) + L-Glutamate + ATP <=> L-Glutamyl-tRNA(Glu) + Diphosphate + AMP (R05578, EC 6.1.1.17). Catalysed by glutamyl-tRNA synthetase: gltX1_1 (Mal65_26340), gltX_2 (Mal65_40390).
- L-Glutamyl-tRNA(Glu) <=> (S)-4-Amino-5-oxopentanoate. L-Glutamyl-tRNA(Glu) + NADPH + H+ <=> (S)-4-Amino-5-oxopentanoate + tRNA(Glu) + NADP+ (R04109, EC 1.2.1.70). Catalysed by glutamyl-tRNA reductase: hemA (Mal65_54890).
- (S)-4-Amino-5-oxopentanoate <=> 5-Aminolevulinate. 5-Aminolevulinate <=> (S)-4-Amino-5-oxopentanoate (R02272, EC 5.4.3.8). Catalysed by glutamate-1-semialdehyde 2,1-aminomutase: hemL_2 (Mal65_35630), hemL_3 (Mal65_36900).
- 5-Aminolevulinate <=> Porphobilinogen. 2 5-Aminolevulinate <=> Porphobilinogen + 2 H2O (R00036, EC 4.2.1.24). Catalysed by porphobilinogen synthase: hemB (Mal65_03190).
- Porphobilinogen <=> Hydroxymethylbilane. 4 Porphobilinogen + H2O <=> Hydroxymethylbilane + 4 Ammonia (R00084, EC 2.5.1.61). Catalysed by hydroxymethylbilane synthase: hemC (Mal65_36890).
- Hydroxymethylbilane <=> Uroporphyrinogen III. Hydroxymethylbilane <=> Uroporphyrinogen III + H2O (R03165, EC 4.2.1.75). Catalysed by uroporphyrinogen III methyltransferase / synthase: nasF (Mal65_01200).
- Uroporphyrinogen III <=> Precorrin 2. 2 S-Adenosyl-L-methionine + Uroporphyrinogen III <=> 2 S-Adenosyl-L-homocysteine + Precorrin 2 (R03194, EC 2.1.1.107). Catalysed by uroporphyrinogen III methyltransferase / synthase: nasF.
- 3-Phospho-D-glycerate <=> 3-Phosphonooxypyruvate. 3-Phospho-D-glycerate + NAD+ <=> 3-Phosphonooxypyruvate + NADH + H+ (R01513, EC 1.1.1.95). Catalysed by D-3-phosphoglycerate dehydrogenase / 2-oxoglutarate reductase: serA (Mal65_48650).
- D-Fructose 6-phosphate <=> D-Fructose 1,6-bisphosphate. Diphosphate + D-Fructose 6-phosphate <=> Orthophosphate + D-Fructose 1,6-bisphosphate (R00764, EC 2.7.1.90). Catalysed by diphosphate-dependent phosphofructokinase: pfp_1 (Mal65_23750); ATP-dependent phosphofructokinase / diphosphate-dependent phosphofructokinase: pfkA1, pfp_2.
- D-Ribose 5-phosphate <=> 5-Phospho-alpha-D-ribose 1-diphosphate. ATP + D-Ribose 5-phosphate <=> AMP + 5-Phospho-alpha-D-ribose 1-diphosphate (R01049, EC 2.7.6.1). Catalysed by ribose-phosphate pyrophosphokinase: prs (Mal65_37100).
- Glutaconyl-1-CoA <=> Crotonoyl-CoA. Glutaconyl-1-CoA <=> Crotonoyl-CoA + CO2 (R03028, EC 1.3.8.6, 7.2.4.5). Catalysed by carboxybiotin decarboxylase: gcdB (Mal65_39270); glutaconyl-CoA/methylmalonyl-CoA decarboxylase subunit gamma: gcdC (Mal65_39250), cfiA (Mal65_44070); glutaconyl-CoA/methylmalonyl-CoA decarboxylase subunit delta: oadG (Mal65_39260).
- L-Serine <=> O-Acetyl-L-serine. L-Serine + Acetyl-CoA <=> O-Acetyl-L-serine + CoA (R00586, EC 2.3.1.30). Catalysed by serine O-acetyltransferase: cysE (Mal65_03640).
- Hydrogen sulfide + O-Acetyl-L-serine <=> Acetate + L-Cysteine. O-Acetyl-L-serine + Hydrogen sulfide <=> L-Cysteine + Acetate (R00897, EC 2.5.1.47). Catalysed by cysteine synthase: cysK1 (Mal65_28120).
- L-Serine <=> 5,10-Methylenetetrahydromethanopterin. L-Serine + 5,6,7,8-Tetrahydromethanopterin <=> 5,10-Methylenetetrahydromethanopterin + Glycine + H2O (R09099, EC 2.1.2.1). Catalysed by glycine hydroxymethyltransferase: glyA.
- 5,10-Methylenetetrahydromethanopterin <=> 5,10-Methenyltetrahydromethanopterin. 5,10-Methylenetetrahydromethanopterin + NADP+ <=> 5,10-Methenyltetrahydromethanopterin + NADPH (R08059, EC 1.5.1.-). Catalysed by methylenetetrahydrofolate/methylenetetrahydromethanopterin dehydrogenase (NADP+): mtdA.
- 2-Phospho-D-glycerate <=> 3-Phospho-D-glycerate (R01518, EC 5.4.2.12). Catalysed by 2,3-bisphosphoglycerate-independent phosphoglycerate mutase: gpmI (Mal65_41770); 2,3-bisphosphoglycerate-independent phosphoglycerate mutase: Mal65_23830.
- alpha-D-Glucose 6-phosphate <=> beta-D-Fructose 6-phosphate (R02740, EC 5.3.1.9). Catalysed by glucose-6-phosphate isomerase: pgi.
- 4-Hydroxybenzoate <=> Phenol. 4-Hydroxybenzoate <=> Phenol + CO2 (R01238, EC 4.1.1.61). Catalysed by flavin prenyltransferase: Mal65_42770.
- 3,4-Dihydroxybenzoate <=> 3-Carboxy-cis,cis-muconate. 3,4-Dihydroxybenzoate + Oxygen <=> 3-Carboxy-cis,cis-muconate (R01631, EC 1.13.11.3). Catalysed by protocatechuate 3,4-dioxygenase, beta subunit: pcaH (Mal65_06050).
- Formylmethanofuran <=> Formate. Formylmethanofuran + H2O <=> Formate + Methanofuran (R08060, EC 1.2.7.12). Catalysed by formylmethanofuran dehydrogenase subunit A: fhcA; formylmethanofuran dehydrogenase subunit C: fhcC.
- Formaldehyde <=> 5,10-Methylenetetrahydromethanopterin. 5,6,7,8-Tetrahydromethanopterin + Formaldehyde <=> 5,10-Methylenetetrahydromethanopterin + H2O (R08058, EC 4.2.1.147). Catalysed by 5,6,7,8-tetrahydromethanopterin hydro-lyase: fae (Mal65_19260).
- Methylamine <=> N-Methyl-L-glutamate. Methylamine + L-Glutamate <=> Ammonia + N-Methyl-L-glutamate (R01586, EC 2.1.1.21). Catalysed by methylamine---glutamate N-methyltransferase subunit B: Mal65_03740.
- 2-Dehydro-3-deoxy-D-gluconate <=> (4S)-4,6-Dihydroxy-2,5-dioxohexanoate. 2-Dehydro-3-deoxy-D-gluconate + NAD+ <=> (4S)-4,6-Dihydroxy-2,5-dioxohexanoate + NADH + H+ (R01542, EC 1.1.1.127). Catalysed by 2-dehydro-3-deoxy-D-gluconate 5-dehydrogenase: kduD (Mal65_53130).
- L-Aspartate 4-semialdehyde <=> (2S,4S)-4-Hydroxy-2,3,4,5-tetrahydrodipicolinate. L-Aspartate 4-semialdehyde + Pyruvate <=> (2S,4S)-4-Hydroxy-2,3,4,5-tetrahydrodipicolinate + H2O (R10147, EC 4.3.3.7). Catalysed by 4-hydroxy-tetrahydrodipicolinate synthase: dapA_2 (Mal65_28140), yagE (Mal65_43570), dapA_3 (Mal65_50860).
- D-Tagaturonate <=> D-Fructuronate (R11624, EC 5.1.2.7). Catalysed by tagaturonate epimerase: Mal65_07610.
- Ammonia <=> L-Glutamine. ATP + L-Glutamate + Ammonia <=> ADP + Orthophosphate + L-Glutamine (R00253, EC 6.3.1.2). Catalysed by glutamine synthetase: glnII (Mal65_00840).
- 3'-Phosphoadenylyl sulfate <=> Adenylyl sulfate. 3'-Phosphoadenylyl sulfate + H2O <=> Adenylyl sulfate + Orthophosphate (R00508, EC 3.1.3.7). Catalysed by bifunctional oligoribonuclease and PAP phosphatase NrnA: Mal65_46590.
- O-Succinyl-L-homoserine + Hydrogen sulfide <=> L-Homocysteine + Succinate (R01288, EC 2.5.1.48). Catalysed by cystathionine gamma-synthase: metB (Mal65_26500), metC (Mal65_26510).
- Nitrogen <=> Ammonia. 16 ATP + Nitrogen + 8 Reduced ferredoxin + 8 H+ + 16 H2O <=> 16 Orthophosphate + 16 ADP + 8 Oxidized ferredoxin + 2 Ammonia + Hydrogen (R05185, EC 1.18.6.1). Catalysed by nitrogenase molybdenum-iron protein alpha chain: nifD_2; nitrogenase iron protein NifH: nifH1; nitrogenase molybdenum-iron protein beta chain: nifK_2.
- 2-Dehydro-3-deoxy-L-galactonate <=> (4S)-4,6-Dihydroxy-2,5-dioxohexanoate. 2-Dehydro-3-deoxy-L-galactonate + NAD+ <=> (4S)-4,6-Dihydroxy-2,5-dioxohexanoate + NADH + H+ (R11035, EC 1.1.1.389). Catalysed by 2-dehydro-3-deoxy-L-galactonate 5-dehydrogenase: Mal65_53120.
- D-Glucose 1-phosphate <=> UDP-glucose. UTP + D-Glucose 1-phosphate <=> Diphosphate + UDP-glucose (R00289, EC 2.7.7.9). Catalysed by UTP--glucose-1-phosphate uridylyltransferase: gtaB (Mal65_07220).
- UDP-glucose <=> UDP-glucuronate. UDP-glucose + H2O + 2 NAD+ <=> UDP-glucuronate + 2 NADH + 2 H+ (R00286, EC 1.1.1.22). Catalysed by UDPglucose 6-dehydrogenase: tuaD (Mal65_01090).
- (R)-Lactate <=> Pyruvate. (R)-Lactate + NAD+ <=> Pyruvate + NADH + H+ (R00704, EC 1.1.1.28). Catalysed by D-lactate dehydrogenase: ldhA (Mal65_35470).
- Ethanol <=> Acetaldehyde. Ethanol + NADP+ <=> Acetaldehyde + NADPH + H+ (R00746, EC 1.1.1.2). Catalysed by alcohol dehydrogenase (NADP+): Mal65_53180; alcohol/geraniol dehydrogenase (NADP+): ahr (Mal65_20030).
- D-Fructose 1-phosphate <=> Glycerone phosphate. D-Fructose 1-phosphate <=> Glycerone phosphate + D-Glyceraldehyde (R02568, EC 4.1.2.13). Catalysed by fructose-bisphosphate aldolase, class II: fda.
- D-Glucose 1-phosphate <=> alpha-D-Glucose. D-Glucose 1-phosphate + H2O <=> alpha-D-Glucose + Orthophosphate (R00947, EC 3.1.3.10). Catalysed by glucose-1-phosphatase: yihX (Mal65_41840).
- alpha-D-Glucose <=> beta-D-Glucose (R01602, EC 5.1.3.3). Catalysed by aldose 1-epimerase: mro_1 (Mal65_01570), mro_2 (Mal65_09290), mro_3 (Mal65_28160), mro_4 (Mal65_53110), mro_5 (Mal65_53160).
- beta-D-Glucose <=> D-Glucono-1,5-lactone. beta-D-Glucose + NAD+ <=> D-Glucono-1,5-lactone + NADH + H+ (R01520, EC 1.1.1.47). Catalysed by glucose 1-dehydrogenase: gno_1 (Mal65_33470).
- D-Glucono-1,5-lactone <=> D-Gluconic acid. D-Glucono-1,5-lactone + H2O <=> D-Gluconic acid (R01519, EC 3.1.1.17). Catalysed by gluconolactonase: gnl_1 (Mal65_18010), gnl_2 (Mal65_25230).
- beta-D-Glucose <=> D-Glucono-1,5-lactone. beta-D-Glucose + NADP+ <=> D-Glucono-1,5-lactone + NADPH + H+ (R01521, EC 1.1.1.47). Catalysed by glucose 1-dehydrogenase: gno_1.
- beta-D-Glucose <=> beta-D-Glucose 6-phosphate. ATP + beta-D-Glucose <=> ADP + beta-D-Glucose 6-phosphate (R01600, EC 2.7.1.2). Catalysed by glucokinase: glcK_1 (Mal65_04000), glcK_2 (Mal65_07980), glcK_3 (Mal65_35350), glcK_4 (Mal65_47180).
- alpha-D-Glucose <=> alpha-D-Glucose 6-phosphate. ATP + alpha-D-Glucose <=> ADP + alpha-D-Glucose 6-phosphate (R01786, EC 2.7.1.2). Catalysed by glucokinase: glcK_1, glcK_2, glcK_3, glcK_4.
- D-Glucose 1-phosphate <=> alpha-D-Glucose 6-phosphate (R00959, EC 5.4.2.2). Catalysed by phosphoglucomutase: pgcA (Mal65_30130).
- myo-Inositol <=> 2,4,6/3,5-Pentahydroxycyclohexanone. myo-Inositol + NAD+ <=> 2,4,6/3,5-Pentahydroxycyclohexanone + NADH + H+ (R01183, EC 1.1.1.18). Catalysed by myo-inositol 2-dehydrogenase / D-chiro-inositol 1-dehydrogenase: idhA_1 (Mal65_49000).
- Benzoyl phosphate <=> Benzoate. Benzoyl phosphate + H2O <=> Benzoate + Orthophosphate (R01421, EC 3.6.1.7). Catalysed by acylphosphatase: yccX (Mal65_19100).
- Pyridoxamine <=> Pyridoxal. Pyridoxamine + H2O + Oxygen <=> Pyridoxal + Ammonia + Hydrogen peroxide (R01710, EC 1.4.3.5). Catalysed by pyridoxamine 5'-phosphate oxidase: Mal65_27400, pdxH (Mal65_47430).
- Pyridoxine <=> Pyridoxal. Pyridoxine + Oxygen <=> Pyridoxal + Hydrogen peroxide (R01711, EC 1.4.3.5). Catalysed by pyridoxamine 5'-phosphate oxidase: Mal65_27400, pdxH.
- O-Phospho-L-homoserine <=> L-Threonine. O-Phospho-L-homoserine + H2O <=> L-Threonine + Orthophosphate (R01466, EC 4.2.3.1). Catalysed by threonine synthase: thrC (Mal65_48380).
- L-Threonine <=> Glycine. L-Threonine <=> Glycine + Acetaldehyde (R00751, EC 4.1.2.48). Catalysed by threonine aldolase: ltaA (Mal65_46670).
- L-Homoserine <=> L-Aspartate 4-semialdehyde. L-Homoserine + NAD+ <=> L-Aspartate 4-semialdehyde + NADH + H+ (R01773, EC 1.1.1.3). Catalysed by homoserine dehydrogenase: hom (Mal65_24000).
- L-Homoserine <=> L-Aspartate 4-semialdehyde. L-Homoserine + NADP+ <=> L-Aspartate 4-semialdehyde + NADPH + H+ (R01775, EC 1.1.1.3). Catalysed by homoserine dehydrogenase: hom.
- L-Homoserine <=> O-Succinyl-L-homoserine. Succinyl-CoA + L-Homoserine <=> CoA + O-Succinyl-L-homoserine (R01777, EC 2.3.1.46). Catalysed by homoserine O-acetyltransferase/O-succinyltransferase: metX (Mal65_49220).
- L-Rhamnose <=> L-Rhamnulose (R02437, EC 5.3.1.14). Catalysed by L-rhamnose isomerase: rhaA_1 (Mal65_00640), rhaA_2 (Mal65_14880).
- L-Rhamnulose <=> L-Rhamnulose 1-phosphate. ATP + L-Rhamnulose <=> ADP + L-Rhamnulose 1-phosphate (R03014, EC 2.7.1.5). Catalysed by rhamnulokinase: rhaB (Mal65_23040).
- (S)-Lactaldehyde <=> (S)-Lactate. (S)-Lactaldehyde + NAD+ + H2O <=> (S)-Lactate + NADH + H+ (R01446, EC 1.2.1.22). Catalysed by lactaldehyde dehydrogenase / glycolaldehyde dehydrogenase: aldA.
- (S)-Lactate <=> Pyruvate. (S)-Lactate + NAD+ <=> Pyruvate + NADH + H+ (R00703, EC 1.1.1.27). Catalysed by L-lactate dehydrogenase: ldh (Mal65_05020).
- epsilon-Caprolactone <=> 6-Hydroxyhexanoic acid. epsilon-Caprolactone + H2O <=> 6-Hydroxyhexanoic acid (R03751, EC 3.1.1.17). Catalysed by gluconolactonase: gnl_1, gnl_2.
- 6-Hydroxyhexanoic acid <=> Adipate semialdehyde. 6-Hydroxyhexanoic acid + NADP+ <=> Adipate semialdehyde + NADPH + H+ (R05231, EC 1.1.1.2). Catalysed by alcohol dehydrogenase (NADP+): Mal65_53180.
- LL-2,6-Diaminoheptanedioate <=> meso-2,6-Diaminoheptanedioate (R02735, EC 5.1.1.7). Catalysed by diaminopimelate epimerase: dapF (Mal65_36870).
- meso-2,6-Diaminoheptanedioate <=> L-Lysine. meso-2,6-Diaminoheptanedioate <=> L-Lysine + CO2 (R00451, EC 4.1.1.20). Catalysed by diaminopimelate decarboxylase: lysA_1 (Mal65_18470), lysA_2 (Mal65_19470).
- 4-Hydroxy-3-methoxy-benzaldehyde <=> Vanillate. 4-Hydroxy-3-methoxy-benzaldehyde + NAD+ + H2O <=> Vanillate + NADH + H+ (R05699, EC 1.2.1.67). Catalysed by vanillin dehydrogenase: yfmT (Mal65_05390).
- Vanillate <=> 3,4-Dihydroxybenzoate. Vanillate + Cob(I)alamin <=> 3,4-Dihydroxybenzoate + Methylcobalamin (R07668, EC 2.1.1.382). Catalysed by methoxylated aromatic compound---corrinoid protein Co-methyltransferase: Mal65_31530.
- L-Fucose <=> L-Fuculose (R03163, EC 5.3.1.25, 5.3.1.3). Catalysed by L-fucose/D-arabinose isomerase: fucI (Mal65_51610).
- L-Fuculose 1-phosphate <=> (S)-Lactaldehyde + Glycerone phosphate. L-Fuculose 1-phosphate <=> Glycerone phosphate + (S)-Lactaldehyde (R02262, EC 4.1.2.17). Catalysed by L-fuculose-phosphate aldolase: mtnB (Mal65_05010).
- 2-Carboxy-2,5-dihydro-5-oxofuran-2-acetate <=> 2-Oxo-2,3-dihydrofuran-5-acetate. 2-Carboxy-2,5-dihydro-5-oxofuran-2-acetate <=> 2-Oxo-2,3-dihydrofuran-5-acetate + CO2 (R03470, EC 4.1.1.44). Catalysed by 4-carboxymuconolactone decarboxylase: Mal65_01220.
- D-Allose 6-phosphate <=> D-Allulose 6-phosphate (R09030, EC 5.3.1.6). Catalysed by ribose 5-phosphate isomerase B: rpiB_1, rpiB_2.
- Geraniol <=> Geranial. Geraniol + NADP+ <=> Geranial + NADPH + H+ (R03581, EC 1.1.1.183). Catalysed by alcohol/geraniol dehydrogenase (NADP+): ahr.
- 2-Aminoethylphosphonate <=> Phosphonoacetaldehyde. 2-Aminoethylphosphonate + Pyruvate <=> Phosphonoacetaldehyde + L-Alanine (R04152, EC 2.6.1.37). Catalysed by 2-aminoethylphosphonate-pyruvate transaminase: phnW (Mal65_35600).
- O-Phospho-L-serine <=> 3-Phosphonooxypyruvate. O-Phospho-L-serine + 2-Oxoglutarate <=> 3-Phosphonooxypyruvate + L-Glutamate (R04173, EC 2.6.1.52). Catalysed by phosphoserine aminotransferase: serC (Mal65_48660).
- 2,3,4,5-Tetrahydrodipicolinate <=> (2S,4S)-4-Hydroxy-2,3,4,5-tetrahydrodipicolinate. 2,3,4,5-Tetrahydrodipicolinate + NAD+ + H2O <=> (2S,4S)-4-Hydroxy-2,3,4,5-tetrahydrodipicolinate + NADH + H+ (R04198, EC 1.17.1.8). Catalysed by 4-hydroxy-tetrahydrodipicolinate reductase: dapB (Mal65_49150).
- 2,3,4,5-Tetrahydrodipicolinate <=> (2S,4S)-4-Hydroxy-2,3,4,5-tetrahydrodipicolinate. 2,3,4,5-Tetrahydrodipicolinate + NADP+ + H2O <=> (2S,4S)-4-Hydroxy-2,3,4,5-tetrahydrodipicolinate + NADPH + H+ (R04199, EC 1.17.1.8). Catalysed by 4-hydroxy-tetrahydrodipicolinate reductase: dapB.
- N-Succinyl-LL-2,6-diaminoheptanedioate <=> N-Succinyl-2-L-amino-6-oxoheptanedioate. N-Succinyl-LL-2,6-diaminoheptanedioate + 2-Oxoglutarate <=> N-Succinyl-2-L-amino-6-oxoheptanedioate + L-Glutamate (R04475, EC 2.6.1.17). Catalysed by acetylornithine/N-succinyldiaminopimelate aminotransferase: argD_2 (Mal65_20700).
- Chloroacetaldehyde <=> Chloroacetic acid. Chloroacetaldehyde + NAD+ + H2O <=> Chloroacetic acid + NADH + H+ (R05286, EC 1.2.1.3). Catalysed by aldehyde dehydrogenase (NAD+): puuC, feaB.
- Chloroacetic acid <=> Glycolate. Chloroacetic acid + H2O <=> Glycolate + Hydrochloric acid (R05287, EC 3.8.1.2). Catalysed by 2-haloacid dehalogenase: Mal65_29870.
- trans-3-Chloroallyl aldehyde <=> trans-3-Chloroacrylic acid. trans-3-Chloroallyl aldehyde + H2O <=> trans-3-Chloroacrylic acid + 2 H+ (R05237, EC 1.2.1.3). Catalysed by aldehyde dehydrogenase (NAD+): puuC, feaB.
- cis-3-Chloroallyl aldehyde <=> cis-3-Chloroacrylic acid. cis-3-Chloroallyl aldehyde + H2O <=> cis-3-Chloroacrylic acid + 2 H+ (R05238, EC 1.2.1.3). Catalysed by aldehyde dehydrogenase (NAD+): puuC, feaB.
- Trinitrotoluene <=> 4-Hydroxylamino-2,6-dinitrotoluene. Trinitrotoluene + 2 NADPH + 2 H+ <=> 4-Hydroxylamino-2,6-dinitrotoluene + 2 NADP+ + H2O (R08014, EC 1.-.-.-). Catalysed by nitroreductase / dihydropteridine reductase: nfnB (Mal65_15410); N-ethylmaleimide reductase: nemA (Mal65_19640).
- Trinitrotoluene <=> 4-Hydroxylamino-2,6-dinitrotoluene. Trinitrotoluene + 2 NADH + 2 H+ <=> 4-Hydroxylamino-2,6-dinitrotoluene + 2 NAD+ + H2O (R08017, EC 1.-.-.-). Catalysed by nitroreductase / dihydropteridine reductase: nfnB; N-ethylmaleimide reductase: nemA.
- Trinitrotoluene <=> 2-Hydroxylamino-4,6-dinitrotoluene. Trinitrotoluene + 2 NADH + 2 H+ <=> 2-Hydroxylamino-4,6-dinitrotoluene + 2 NAD+ + H2O (R08042, EC 1.-.-.-). Catalysed by nitroreductase / dihydropteridine reductase: nfnB; N-ethylmaleimide reductase: nemA.
- Nerol <=> cis-Citral. Nerol + NADP+ <=> cis-Citral + NADPH + H+ (R08083, EC 1.1.1.183). Catalysed by alcohol/geraniol dehydrogenase (NADP+): ahr.
- L-Fucono-1,5-lactone <=> L-Fuconate. L-Fucono-1,5-lactone + H2O <=> L-Fuconate (R10689, EC 3.1.1.120). Catalysed by L-fucono-1,5-lactonase: Mal65_50440.
- 1D-chiro-Inositol <=> 1-Keto-D-chiro-inositol. 1D-chiro-Inositol + NAD+ <=> 1-Keto-D-chiro-inositol + NADH + H+ (R09951, EC 1.1.1.369). Catalysed by myo-inositol 2-dehydrogenase / D-chiro-inositol 1-dehydrogenase: idhA_1.
- 2-Aminoethylphosphonate <=> Phosphonoacetaldehyde. 2-Aminoethylphosphonate + Oxygen + H2O <=> Phosphonoacetaldehyde + Ammonia + Hydrogen peroxide (R13389, EC 1.5.3.27). Catalysed by 2-(methylaminoethyl)phosphonate oxidase: Mal65_48000.

Other genes on the map
- fucU (Mal65_05340): L-fucose mutarotase [K02431; EC 5.1.3.29]

Modules complete in this genome
- Formaldehyde assimilation, ribulose monophosphate pathway (M00345)
- Pentose phosphate pathway (Pentose phosphate cycle) (M00004)
- Pentose phosphate pathway, oxidative phase, glucose-6P => ribulose-5P (M00006)
- Pentose phosphate pathway, non-oxidative phase, fructose-6P => ribose-5P (M00007)
- Assimilatory sulfate reduction, sulfate => H2S (M00176)
- Phosphate acetyltransferase-acetate kinase pathway, acetyl-CoA => acetate (M00579)
- Nitrogen fixation, nitrogen => ammonia (M00175)
